One subsystem of AGORA2 Enterococcus faecium HM1074, a genome-scale metabolic model of Enterococcus faecium HM1074, version 2.01: 10 reactions and 8 genes.

1. NAD Kinase, EC 2.7.1.23
   ATP + NAD+ → ADP + H+ + NADP+  (cytosol)
   Genes: SIE_RS09130

2. NAD kinase (dTTP), EC 2.7.1.23
   dTTP + NAD+ → dTDP + H+ + NADP+  (cytosol)
   Genes: SIE_RS09130

3. NADH peroxidase
   Hydrogen peroxide + H+ + NADH → 2 H2O + NAD+  (cytosol)
   Genes: SIE_RS15290

4. Purine-Nucleoside Phosphorylase, EC 2.4.2.-, 2.4.2.1
   phosphate + N-Ribosylnicotinamide ⇌ H+ + Nicotinamide + alpha-D-Ribose 1-phosphate  (cytosol)
   Genes: SIE_RS04030 or SIE_RS04025

5. nicotinamidase, EC 3.5.1.19
   H2O + Nicotinamide → Nicotinate + Ammonium  (cytosol)
   Genes: SIE_RS05705

6. NAPRTase, EC 2.4.2.11
   H+ + Nicotinate + 5-Phospho-alpha-D-ribose 1-diphosphate → Nicotinate D-ribonucleotide + Diphosphate  (cytosol)
   Genes: SIE_RS09530

7. Nicotinate-Nucleotide Adenylyltransferase, EC 2.7.7.1, 2.7.7.18
   ATP + H+ + Nicotinate D-ribonucleotide → Deamino-NAD+ + Diphosphate  (cytosol)
   Genes: 1157448.3.2188_4.peg

8. NAD synthase (nh3), EC 6.3.1.5, 6.3.5.1
   ATP + Deamino-NAD+ + Ammonium → AMP + H+ + NAD+ + Diphosphate  (cytosol)
   Genes: 1157448.3.503.peg

9. Nicotinate-nucleotide dimethylbenzimidazole phosphoribosyltransferase, EC 2.4.2.21
   5,6-Dimethylbenzimidazole + Nicotinate D-ribonucleotide → N1-(5-Phospho-alpha-D-ribosyl)-5,6-dimethylbenzimidazole + H+ + Nicotinate  (cytosol)

10. nucleotide phosphatase, EC 2.4.2.1
   H+ + Nicotinate + alpha-D-Ribose 1-phosphate ⇌ Nicotinate D-ribonucleoside + phosphate  (cytosol)
   Genes: SIE_RS04030 or SIE_RS04025

Subsystem: NAD metabolism